Cardiolipin Biosynthesis CL(i-13:0/a-15:0/i-21:0/i-14:0) (SMP0055864, PW056781)

Organism: Homo sapiens
Category: Disease

Reactions and transport:
1. NADH + Dihydroxyacetone phosphate + Hydrogen Ion => NAD + Glycerol 3-phosphate; catalysed by Glycerol-3-phosphate dehydrogenase [NAD(+)], cytoplasmic (GPD1)
2. Isotridecanoyl-CoA + Glycerol 3-phosphate => Coenzyme A + LPA(i-13:0/0:0); catalysed by Glycerol-3-phosphate acyltransferase 1, mitochondrial (GPAM)
3. LPA(i-13:0/0:0) + Anteisopentadecanoyl-CoA => Coenzyme A + PA(i-13:0/a-15:0); catalysed by 1-acyl-sn-glycerol-3-phosphate acyltransferase epsilon (AGPAT5)
4. Cytidine triphosphate + PA(i-13:0/a-15:0) => CDP-DG(i-13:0/a-15:0) + Pyrophosphate; catalysed by Phosphatidate cytidylyltransferase 2 (CDS2); EC 2.7.7.41
5. CDP-DG(i-13:0/a-15:0) + Glycerol 3-phosphate => PGP(i-13:0/a-15:0) + Cytidine monophosphate; catalysed by CDP-diacylglycerol--glycerol-3-phosphate 3-phosphatidyltransferase, mitochondrial (PGS1); EC 2.7.8.5
6. PGP(i-13:0/a-15:0) + Water => PG(i-13:0/a-15:0) + Phosphate; catalysed by Phosphatidylglycerophosphatase and protein-tyrosine phosphatase 1 (PTPMT1)
7. CDP-DG(i-21:0/i-14:0) + PG(i-13:0/a-15:0) => Cytidine monophosphate + CL(i-13:0/a-15:0/i-21:0/i-14:0); catalysed by Cardiolipin synthase (CRLS1)

Linked pathways:
Glycolysis via Dihydroxyacetone phosphate

Proteins:
Phosphatidate cytidylyltransferase 2 (CDS2, O95674); Cardiolipin synthase (CRLS1, Q9UJA2); CDP-diacylglycerol--glycerol-3-phosphate 3-phosphatidyltransferase, mitochondrial (PGS1, Q32NB8); Glycerol-3-phosphate acyltransferase 1, mitochondrial (GPAM, Q9HCL2); Glycerol-3-phosphate dehydrogenase [NAD(+)], cytoplasmic (GPD1, P21695); Phosphatidylglycerophosphatase and protein-tyrosine phosphatase 1 (PTPMT1, Q8WUK0); 1-acyl-sn-glycerol-3-phosphate acyltransferase epsilon (AGPAT5, Q9NUQ2)

Metabolites:
Anteisopentadecanoyl-CoA; CDP-DG(i-13:0/a-15:0); CDP-DG(i-21:0/i-14:0); CL(i-13:0/a-15:0/i-21:0/i-14:0); Coenzyme A; Cytidine monophosphate; Cytidine triphosphate; Dihydroxyacetone phosphate; Glycerol 3-phosphate; Hydrogen Ion; Isotridecanoyl-CoA; LPA(i-13:0/0:0); NAD; NADH; PA(i-13:0/a-15:0); PG(i-13:0/a-15:0); PGP(i-13:0/a-15:0); Phosphate; Pyrophosphate; Water

Description:
Cardiolipin (CL) is an important component of the inner mitochondrial membrane where it constitutes about 20% of the total lipid composition. It is essential for the optimal function of numerous enzymes that are involved in mitochondrial energy metabolism. (Wikipedia) Cardiolipin biosynthesis occurs mainly in the mitochondria, but there also exists an alternative synthesis route for CDP-diacylglycerol that takes place in the endoplasmic reticulum. This second route may supplement this pathway. All membrane-localized enzymes are coloured dark green in the image. First, dihydroxyacetone phosphate (or glycerone phosphate) from glycolysis is used by the cytosolic enzyme glycerol-3-phosphate dehydrogenase [NAD(+)] to synthesize sn-glycerol 3-phosphate. Second, the mitochondrial outer membrane enzyme glycerol-3-phosphate acyltransferase esterifies an acyl-group to the sn-1 position of sn-glycerol 3-phosphate to form 1-acyl-sn-glycerol 3-phosphate (lysophosphatidic acid or LPA). Third, the enzyme 1-acyl-sn-glycerol-3-phosphate acyltransferase converts LPA into phosphatidic acid (PA or 1,2-diacyl-sn-glycerol 3-phosphate) by esterifying an acyl-group to the sn-2 position of the glycerol backbone. PA is then transferred to the inner mitochondrial membrane to continue cardiolipin synthesis. Fourth, magnesium-dependent phosphatidate cytidylyltransferase catalyzes the conversion of PA into CDP-diacylglycerol. Fifth, CDP-diacylglycerol--glycerol-3-phosphate 3-phosphatidyltransferase synthesizes phosphatidylglycerophosphate (PGP). Sixth, phosphatidylglycerophosphatase and protein-tyrosine phosphatase dephosphorylates PGP to form phosphatidylglycerol (PG). Last, cardiolipin synthase catalyzes the synthesis of cardiolipin by transferring a phosphatidyl group from a second CDP-diacylglycerol to PG. It requires a divalent metal cation cofactor. Newly synthesized cardiolipins undergo remodeling, a process carried out by the enzyme tafazzin. A mutated tafazzin gene disrupts this post-synthetic remodeling and causes Barth syndrome (BTHS), an X-linked human disease (PMID: 16973164). BTHS patients seem to lack acyl specificity and consequently, many potential cardiolipin species can exist (PMID: 16226238).

References:
PMID 16678169, PMID 21173190, PMID 22409430, PMID 18238778, PMID 16460752, PMID 24549054, PMID 7772607, PMID 14702039, PMID 17974005